AGORA2 Escherichia coli 0 1288: Tyrosine metabolism
Organism: Escherichia coli 0 1288
19 reactions and 29 genes.

1. 3, 4-Dihydroxyphenylethyleneglycol:NAD+ Oxidoreductase, EC 1.1.1.1
   3,4-Dihydroxymandelaldehyde + H+ + NADH <=> 3,4-Dihydroxyphenylethyleneglycol + NAD+  (cytosol)
   Genes: WP_000737339.1 or BC06_RS16215 or BC06_RS20770 or BC06_RS04480 or BC06_RS15225 or WP_000700809.1 or BC06_RS00855
   Rhea 31150; KEGG R04880; MetaNetX MNXR94833

2. 3-Hydroxyphenylacetate,NADH:oxygen oxidoreductase (3-hydroxylating), EC 1.14.13.3
   3-Hydroxyphenylacetate + H+ + NADH + O2 => (3,4-dihydroxyphenyl)acetate + H2O + NAD+  (cytosol)
   Genes: BC06_RS00540
   MetaNetX MNXR15304

3. 3,4-dihydroxyphenylacetate 2,3-dioxygenase, EC 1.13.11.15
   (3,4-dihydroxyphenyl)acetate + O2 => 5-Carboxymethyl-2-hydroxymuconate semialdehyde + H+  (cytosol)
   Genes: (WP_000516990.1 or BC06_RS00510) or (BC06_RS00510 or WP_000516990.1)
   MetaNetX MNXR56777

4. 4 carboxy 2 hydroxymuconate 6 semialdehyde dehydrogenase, EC 1.1.1.312
   5-Carboxymethyl-2-hydroxymuconate semialdehyde + H2O + NAD+ => 5-Carboxymethyl-2-hydroxymuconate + 2 H+ + NADH  (cytosol)
   Genes: WP_000757504.1 or BC06_RS00505
   MetaNetX MNXR56603

5. 5 carboxymethyl 2 hydroxymuconate delta isomerase, EC 5.3.3.10
   5-Carboxymethyl-2-hydroxymuconate <=> 5-Carboxy-2-oxohept-3-enedioate  (cytosol)
   Genes: BC06_RS00515
   MetaNetX MNXR81415

6. 5 carboxy 2 oxohept 3 enedioate decarboxylation, EC 4.1.1.68
   5-Carboxy-2-oxohept-3-enedioate + H+ => 2-Hydroxyhepta-2-4-dienedioate + CO2  (cytosol)
   Genes: BC06_RS00500
   MetaNetX MNXR85217

7. 2-hydroxyhepta-2,4-diene-1,7-dioate isomerase, EC 4.1.1.68
   2-Hydroxyhepta-2-4-dienedioate <=> 2-Oxohept-3-ene-1,7-dioate  (cytosol)
   Genes: WP_000679092.1 or BC06_RS00500
   MetaNetX MNXR85184

8. 2-oxo-hept-3-ene-1,7-dioate hydratase, EC 4.2.1.-
   2-Oxohept-3-ene-1,7-dioate + H2O => 2,4-Dihydroxyhept-2-enedioate  (cytosol)
   Genes: BC06_RS00520 or WP_000459750.1
   MetaNetX MNXR83522

9. 2,4-dihydroxyhept-2-ene-1,7-dioic acid aldolase, EC 4.1.2.52
   2,4-Dihydroxyhept-2-enedioate => Pyruvate + Succinic semialdehyde  (cytosol)
   Genes: BC06_RS00525
   MetaNetX MNXR59271

10. Arogenate dehydrogenase (NAD+), EC 1.3.1.43
   L-Arogenate + NAD+ <=> CO2 + NADH + L-tyrosine  (cytosol)
   Genes: 1005442.3.2760_10_23.peg
   MetaNetX MNXR7251

11. 2-iminoacetate synthase
   S-Adenosyl-L-methionine + NADPH + L-tyrosine <=> 5-Deoxyadenosine + H+ + Iminoglycine + L-methionine + NADP+ + p-Cresol  (cytosol)
   Genes: 1005442.3.4325.peg

12. Tyrosine Transaminase, EC 2.6.1.1, 2.6.1.5, 2.6.1.57, 2.6.1.9
   2-Oxoglutarate + L-tyrosine <=> 3-(4-hydroxyphenyl)pyruvate + L-glutamate  (cytosol)
   Genes: 1005442.3.2177_20.peg or 1005442.3.4405_16.peg or 1005442.3.4698_21.peg or 1005442.3.883_21.peg
   KEGG R00734; MetaNetX MNXR105000

13. 4-Hydroxyphenylpyruvate:Oxygen Oxidoreductase, EC 1.13.11.27
   3-(4-hydroxyphenyl)pyruvate + O2 => CO2 + homogentisate  (cytosol)
   Genes: BC06_RS01140 or BC06_RS01140
   Rhea 16192; KEGG R02521; MetaNetX MNXR94843

14. 4-Hydroxyphenylpyruvate:oxygen oxidoreductase (decarboxylating)
   2 3-(4-hydroxyphenyl)pyruvate + O2 => 2 4-hydroxyphenylacetate + 2 CO2  (cytosol)
   Genes: WP_000815362.1

15. 4-hydroxyphenylacetate,nadh[c]:oxygen oxidoreductase (3-hydroxylating), EC 1.14.13.3
   4-hydroxyphenylacetate + H+ + NADH + O2 => (3,4-dihydroxyphenyl)acetate + H2O + NAD+  (cytosol)
   Genes: BC06_RS00540
   MetaNetX MNXR72011

16. 3-Maleylpyruvate cis-trans-isomerase
   Maleylpyruvate <=> 3-Fumarylpyruvate  (cytosol)
   Genes: WP_000861334.1

17. prephenate dehydrogenase, EC 1.3.1.12
   NAD+ + Prephenate => 3-(4-hydroxyphenyl)pyruvate + CO2 + NADH  (cytosol)
   Genes: 1005442.3.2760_10_23.peg
   MetaNetX MNXR4402

18. PrephenateNADP+ oxidoreductase(decarboxylating), EC 1.3.1.13
   NADP+ + Prephenate => 3-(4-hydroxyphenyl)pyruvate + CO2 + NADPH  (cytosol)
   Genes: BC06_RS09475
   MetaNetX MNXR4403

19. Tyramine:Oxygen Oxidoreductase (Deaminating) (Flavin-Containing) (Cytosol), EC 1.4.3.21, 1.4.3.4, 1.4.9.2, 1.4.99.4
   H2O + O2 + Tyramine => (4-hydroxyphenyl)acetaldehyde + Hydrogen peroxide + Ammonium  (cytosol)
   Genes: BC06_RS15620
   KEGG R02382; MetaNetX MNXR104996